Lactobacillus sakei subsp sakei DSM 20017 JCM 1157 (complicatedZ/CGP): Pyrimidine catabolism
Organism: an organism or community that the file does not name
6 reactions and 4 genes.

- cytosine + H2O + H+ => Ammonium + uracil in the cytosol. Cytosine Deaminase (EC 3.5.4.1), encoded by LEUCM_RS06135.
- phosphate + Uridine <=> alpha-D-Ribose 1-phosphate + uracil in the cytosol. Pyrimidine-Nucleoside Phosphorylase (Uracil) (EC 2.4.2.2, 2.4.2.3), encoded by LEUCM_RS08155.
- cytosine + alpha-D-Ribose 1-phosphate <=> Cytidine + phosphate in the cytosol. pyrimidine nucleoside phosphorylase cytosine (EC 2.4.2.2), encoded by LEUCM_RS08155.
- dCMP + H2O + H+ <=> dUMP + Ammonium in the cytosol. DCMP Deaminase (EC 3.5.4.12), encoded by LEUCM_RS06835.
- dUTP + H2O => dUMP + H+ + Diphosphate in the cytosol. DUTP Diphosphatase (EC 3.6.1.-, 3.6.1.23, 3.6.1.9), encoded by LEUCM_RS03855.
- 5-Methylcytosine + H2O + H+ => Ammonium + Thymine in the cytosol. 5-Methylcytosine aminohydrolase (EC 3.5.4.1), encoded by LEUCM_RS06135.

Genes: LEUCM_RS06135, LEUCM_RS06835, LEUCM_RS03855, LEUCM_RS08155